One subsystem of Lactobacillus plantarum strain RI-422 (Tjmoutinho/Lactobacillus), a genome-scale metabolic model of Lactiplantibacillus plantarum: 10 reactions and 15 genes.
The model file names no subsystems; reactions are grouped by the subsystem or pathway that their identifiers have in BiGG, VMH, KEGG or MetaCyc, so a group may be only a fragment of its pathway.

- ATP + Glucose-1-phosphate <=> PPi + ADPglucose in the cytosol. ATP:alpha-D-glucose-1-phosphate adenylyltransferase (EC 2.7.7.27), encoded by 1590_._365_._peg_._827 and 1590_._365_._peg_._828.
- Phosphate + TRHL <=> D-Glucose + beta-D-Glucose 1-phosphate in the cytosol. alpha,alpha-Trehalose:orthophosphate beta-D-glucosyltransferase (EC 2.4.1.64), encoded by 1590_._365_._peg_._1782 or 1590_._365_._peg_._2444.
- Phosphate + Maltose <=> D-Glucose + beta-D-Glucose 1-phosphate in the cytosol. Maltose:phosphate 1-beta-D-glucosyltransferase (EC 2.4.1.8), encoded by 1590_._365_._peg_._1782 or 1590_._365_._peg_._2444.
- H2O + Trehalose 6-phosphate <=> D-Glucose + D-glucose-6-phosphate in the cytosol. alpha,alpha-Trehalose-6-phosphate phosphoglucohydrolase (EC 3.2.1.122, 3.2.1.93), encoded by 1590_._365_._peg_._1847 or 1590_._365_._peg_._2124.
- H2O + Amylotriose <=> D-Glucose + Maltose in the cytosol. Maltodextrin glucosidase (maltotriose) (EC 2.4.1.8, 3.2.1.20), encoded by 1590_._365_._peg_._1775 or 1590_._365_._peg_._1789 or 1590_._365_._peg_._1792.
- H2O + Maltose => 2 D-Glucose in the cytosol. maltose glucohydrolase (EC 3.2.1.20), encoded by (1590_._365_._peg_._1775 or 1590_._365_._peg_._1789 or 1590_._365_._peg_._1792) or 1590_._365_._peg_._3181 or 1590_._365_._peg_._899.
- beta-D-Glucose 1-phosphate <=> beta-D-Glucose 6-phosphate in the cytosol. beta-D-Glucose 1-phosphate 1,6-phosphomutase (EC 5.4.2.6), encoded by (1590_._365_._peg_._794 or 1590_._365_._peg_._821) or (1590_._365_._peg_._794 or 1590_._365_._peg_._821).
- H2O + CELB => 2 beta-D-Glucose in the cytosol. cellobiose glucohydrolase (EC 3.2.1.21), encoded by 1590_._365_._peg_._901.
- H+ + Glucose-1-phosphate + 1,3-Bisphospho-D-glycerate <=> 3-Phosphoglycerate + alpha-D-glucose-1,6-biphosphate in the cytosol. 3-phospho-D-glyceroyl-phosphate:alpha-D-glucose-1-phosphate 6-phosphotransferase (EC 2.7.1.106), encoded by 1590_._365_._peg_._150.
- H2O + CELB => 2 D-Glucose in the cytosol. cellobiose glucohydrolase (EC 3.2.1.21, 3.2.1.74), encoded by 1590_._365_._peg_._901.

Genes: 1590_._365_._peg_._1775, 1590_._365_._peg_._1789, 1590_._365_._peg_._1792, 1590_._365_._peg_._3181, 1590_._365_._peg_._899, 1590_._365_._peg_._827, 1590_._365_._peg_._828, 1590_._365_._peg_._1782, 1590_._365_._peg_._2444, 1590_._365_._peg_._901, 1590_._365_._peg_._150, 1590_._365_._peg_._794, 1590_._365_._peg_._821, 1590_._365_._peg_._1847, 1590_._365_._peg_._2124

Subsystem: Starch and sucrose metabolism